2-Oxocarboxylic acid metabolism - Cohnella candida
KEGG pathway coh01210
Organism: Cohnella candida (Prokaryotes > Bacteria > Bacilli > Cohnella)
The steps and any description are KEGG's general ones. This genome's genes are matched to them by orthology.
Class: Pathway map

2-Oxocarboxylic acids, also called 2-oxo acids and alpha-keto acids, are the most elementary set of metabolites that includes pyruvate (2-oxopropanoate), 2-oxobutanoate, oxaloacetate (2-oxosuccinate) and 2-oxoglutarate. This diagram illustrates the architecture of chain extension and modification reaction modules for 2-oxocarboxylic acids. The chain extension module RM001 is a tricarboxylic pathway where acetyl-CoA derived carbon is used to extend the chain length by one. The chain modification modules RM002 (including RM032) and RM033, together with a reductive amination step (RC00006 or RC00036), generate basic and branched-chain amino acids, respectively. The modification module RM030 is used in the biosynthesis of glucosinolates, a class of plant secondary metabolites, for conversion to oxime followed by addition of thio-glucose moiety. Furthermore, the chain extension from 2-oxoadipate to 2-oxosuberate is followed by coenzyme B biosynthesis in methonogenic archaea.

Valine/isoleucine biosynthesis, pyruvate => valine / 2-oxobutanoate => isoleucine (module M00019, complete in this genome)
1. Pyruvate => (S)-2-Acetolactate. (S)-2-Acetolactate + CO2 <=> 2 Pyruvate (R00226, EC 2.2.1.6). Catalysed by acetolactate synthase I/II/III large subunit: ilvB (EAV92_14220), ilvB (EAV92_16960); acetolactate synthase I/III small subunit: ilvN (EAV92_14215), ilvN (EAV92_16965).
2. (S)-2-Acetolactate <=> 3-Hydroxy-3-methyl-2-oxobutanoic acid (R05071, EC 1.1.1.86). Catalysed by ketol-acid reductoisomerase: ilvC (EAV92_14210).
3. 3-Hydroxy-3-methyl-2-oxobutanoic acid => (R)-2,3-Dihydroxy-3-methylbutanoate. (R)-2,3-Dihydroxy-3-methylbutanoate + NADP+ <=> 3-Hydroxy-3-methyl-2-oxobutanoic acid + NADPH + H+ (R04440, EC 1.1.1.86). Catalysed by ketol-acid reductoisomerase: ilvC.
Alternative to steps 2-3: (S)-2-Acetolactate => (R)-2,3-Dihydroxy-3-methylbutanoate. (R)-2,3-Dihydroxy-3-methylbutanoate + NADP+ <=> (S)-2-Acetolactate + NADPH + H+ (R04439, EC 1.1.1.86). Catalysed by ketol-acid reductoisomerase: ilvC.
4. (R)-2,3-Dihydroxy-3-methylbutanoate => 3-Methyl-2-oxobutanoic acid. (R)-2,3-Dihydroxy-3-methylbutanoate <=> 3-Methyl-2-oxobutanoic acid + H2O (R04441, EC 4.2.1.9). Catalysed by dihydroxy-acid dehydratase: ilvD (EAV92_03300).
5. 3-Methyl-2-oxobutanoic acid <=> L-Valine. L-Valine + 2-Oxoglutarate <=> 3-Methyl-2-oxobutanoic acid + L-Glutamate (R01214, EC 2.6.1.42). Catalysed by branched-chain amino acid aminotransferase: ilvE (EAV92_11815).
6. New starting compound: 2-Oxobutanoate => (S)-2-Aceto-2-hydroxybutanoate. Pyruvate + 2-Oxobutanoate <=> (S)-2-Aceto-2-hydroxybutanoate + CO2 (R08648, EC 2.2.1.6). Catalysed by acetolactate synthase I/II/III large subunit: ilvB; acetolactate synthase I/III small subunit: ilvN.
7. (S)-2-Aceto-2-hydroxybutanoate <=> (R)-3-Hydroxy-3-methyl-2-oxopentanoate (R05069, EC 1.1.1.86). Catalysed by ketol-acid reductoisomerase: ilvC.
8. (R)-3-Hydroxy-3-methyl-2-oxopentanoate => (R)-2,3-Dihydroxy-3-methylpentanoate. (R)-2,3-Dihydroxy-3-methylpentanoate + NADP+ <=> (R)-3-Hydroxy-3-methyl-2-oxopentanoate + NADPH + H+ (R05068, EC 1.1.1.86). Catalysed by ketol-acid reductoisomerase: ilvC.
9. (R)-2,3-Dihydroxy-3-methylpentanoate => (S)-3-Methyl-2-oxopentanoic acid. (R)-2,3-Dihydroxy-3-methylpentanoate <=> (S)-3-Methyl-2-oxopentanoic acid + H2O (R05070, EC 4.2.1.9). Catalysed by dihydroxy-acid dehydratase: ilvD.
10. (S)-3-Methyl-2-oxopentanoic acid <=> L-Isoleucine. L-Isoleucine + 2-Oxoglutarate <=> (S)-3-Methyl-2-oxopentanoic acid + L-Glutamate (R02199, EC 2.6.1.42). Catalysed by branched-chain amino acid aminotransferase: ilvE.

Citrate cycle, first carbon oxidation, oxaloacetate => 2-oxoglutarate (module M00010, complete in this genome)
1. Oxaloacetate + Acetyl-CoA => Citrate. Citrate + CoA <=> Acetyl-CoA + H2O + Oxaloacetate (R00351, EC 2.3.3.5). Catalysed by 2-methylcitrate synthase: citZ (EAV92_02045).
2. Citrate => Isocitrate. Citrate <=> cis-Aconitate + H2O (R01325, EC 4.2.1.3). Catalysed by aconitate hydratase A / 2-methylisocitrate dehydratase: acnA (EAV92_23890). Then: Isocitrate <=> cis-Aconitate + H2O (R01900, EC 4.2.1.3). Catalysed by aconitate hydratase A / 2-methylisocitrate dehydratase: acnA. Alternatively: Citrate <=> Isocitrate (R01324, EC 4.2.1.3). Catalysed by aconitate hydratase A / 2-methylisocitrate dehydratase: acnA.
3. Isocitrate => 2-Oxoglutarate. Isocitrate + NADP+ <=> Oxalosuccinate + NADPH + H+ (R01899, EC 1.1.1.42). Catalysed by isocitrate dehydrogenase: EAV92_02050. Then: Oxalosuccinate <=> 2-Oxoglutarate + CO2 (R00268, EC 1.1.1.42). Catalysed by isocitrate dehydrogenase: EAV92_02050. Alternatively: Isocitrate + NADP+ <=> 2-Oxoglutarate + CO2 + NADPH + H+ (R00267, EC 1.1.1.42). Catalysed by isocitrate dehydrogenase: EAV92_02050.

Ornithine biosynthesis, glutamate => ornithine (module M00028, complete in this genome)
1. L-Glutamate => N-Acetyl-L-glutamate. Acetyl-CoA + L-Glutamate <=> CoA + N-Acetyl-L-glutamate (R00259, EC 2.3.1.1). Catalysed by amino-acid N-acetyltransferase: EAV92_03520; glutamate N-acetyltransferase / amino-acid N-acetyltransferase: argJ (EAV92_17070).
2. N-Acetyl-L-glutamate => N-Acetyl-L-glutamate 5-phosphate. ATP + N-Acetyl-L-glutamate <=> ADP + N-Acetyl-L-glutamate 5-phosphate (R02649, EC 2.7.2.8). Catalysed by acetylglutamate kinase: argB (EAV92_17065).
3. N-Acetyl-L-glutamate 5-phosphate => N-Acetyl-L-glutamate 5-semialdehyde. N-Acetyl-L-glutamate 5-semialdehyde + Orthophosphate + NADP+ <=> N-Acetyl-L-glutamate 5-phosphate + NADPH + H+ (R03443, EC 1.2.1.38). Catalysed by N-acetyl-gamma-glutamyl-phosphate reductase: EAV92_17075.
4. N-Acetyl-L-glutamate 5-semialdehyde => N-Acetylornithine. N-Acetylornithine + 2-Oxoglutarate <=> N-Acetyl-L-glutamate 5-semialdehyde + L-Glutamate (R02283, EC 2.6.1.11). Catalysed by acetylornithine/N-succinyldiaminopimelate aminotransferase: EAV92_17060.
5. N-Acetylornithine => L-Ornithine. N-Acetylornithine + H2O <=> Acetate + L-Ornithine (R00669, EC 3.5.1.16). Catalysed by acetylornithine deacetylase: EAV92_13065. Alternatively: N-Acetylornithine + L-Glutamate <=> L-Ornithine + N-Acetyl-L-glutamate (R02282, EC 2.3.1.35). Catalysed by glutamate N-acetyltransferase / amino-acid N-acetyltransferase: argJ.

Leucine biosynthesis, 2-oxoisovalerate => 2-oxoisocaproate (module M00432, complete in this genome)
1. 3-Methyl-2-oxobutanoic acid + Acetyl-CoA => alpha-Isopropylmalate. alpha-Isopropylmalate + CoA <=> Acetyl-CoA + 3-Methyl-2-oxobutanoic acid + H2O (R01213, EC 2.3.3.13). Catalysed by 2-isopropylmalate synthase: EAV92_11460, EAV92_14205, EAV92_15100.
2. alpha-Isopropylmalate => (2R,3S)-3-Isopropylmalate. alpha-Isopropylmalate <=> 2-Isopropylmaleate + H2O (R03968, EC 4.2.1.33). Catalysed by 3-isopropylmalate/(R)-2-methylmalate dehydratase large subunit: leuC (EAV92_08810); 3-isopropylmalate/(R)-2-methylmalate dehydratase small subunit: leuD (EAV92_08805). Then: (2R,3S)-3-Isopropylmalate <=> 2-Isopropylmaleate + H2O (R04001, EC 4.2.1.33). Catalysed by 3-isopropylmalate/(R)-2-methylmalate dehydratase large subunit: leuC; 3-isopropylmalate/(R)-2-methylmalate dehydratase small subunit: leuD.
3. (2R,3S)-3-Isopropylmalate => 4-Methyl-2-oxopentanoate. (2R,3S)-3-Isopropylmalate + NAD+ <=> (2S)-2-Isopropyl-3-oxosuccinate + NADH + H+ (R04426, EC 1.1.1.85). Catalysed by 3-isopropylmalate dehydrogenase: leuB (EAV92_14185). Then: 4-Methyl-2-oxopentanoate + CO2 <=> (2S)-2-Isopropyl-3-oxosuccinate (R01652). Non-enzymatic.

Isoleucine biosynthesis, pyruvate => 2-oxobutanoate (module M00535, partly present)
1. Pyruvate => (R)-2-Methylmalate. Reaction R07399. No gene is listed for this step.
2. (R)-2-Methylmalate => 2-Methylmaleate. (R)-2-Methylmalate <=> 2-Methylmaleate + H2O (R03896, EC 4.2.1.35). Catalysed by 3-isopropylmalate/(R)-2-methylmalate dehydratase large subunit: leuC; 3-isopropylmalate/(R)-2-methylmalate dehydratase small subunit: leuD.
3. 2-Methylmaleate => D-erythro-3-Methylmalate. 2-Methylmaleate + H2O <=> D-erythro-3-Methylmalate (R03898, EC 4.2.1.35). Catalysed by 3-isopropylmalate/(R)-2-methylmalate dehydratase large subunit: leuC; 3-isopropylmalate/(R)-2-methylmalate dehydratase small subunit: leuD.
4. D-erythro-3-Methylmalate => 2-Oxobutanoate. 2-Oxobutanoate + CO2 + NADH + H+ <=> D-erythro-3-Methylmalate + NAD+ (R00994, EC 1.1.1.85). Catalysed by 3-isopropylmalate dehydrogenase: leuB.

Further reactions
L-Aspartate => 4-Phospho-L-aspartate. ATP + L-Aspartate <=> ADP + 4-Phospho-L-aspartate (R00480, EC 2.7.2.4). Catalysed by aspartate kinase: dapG (EAV92_05300), EAV92_09860.
4-Phospho-L-aspartate => L-Aspartate 4-semialdehyde. L-Aspartate 4-semialdehyde + Orthophosphate + NADP+ <=> 4-Phospho-L-aspartate + NADPH + H+ (R02291, EC 1.2.1.11). Catalysed by aspartate-semialdehyde dehydrogenase: EAV92_05295.
2-Oxoglutarate => Succinyl-CoA. 2 Reduced ferredoxin + Succinyl-CoA + CO2 + 2 H+ <=> 2 Oxidized ferredoxin + 2-Oxoglutarate + CoA (R01197, EC 1.2.7.11, 1.2.7.3). Catalysed by 2-oxoglutarate/2-oxoacid ferredoxin oxidoreductase subunit alpha: EAV92_05415; 2-oxoglutarate/2-oxoacid ferredoxin oxidoreductase subunit beta: EAV92_05420.
2-Oxoglutarate => Succinyl-CoA. 2-Oxoglutarate + CoA + NAD+ <=> Succinyl-CoA + CO2 + NADH + H+ (R08549, EC 1.2.1.105). Catalysed by 2-oxoglutarate dehydrogenase E1 component: EAV92_00335; dihydrolipoyl dehydrogenase: lpdA (EAV92_08305), lpdA (EAV92_09660); 2-oxoglutarate dehydrogenase E2 component (dihydrolipoamide succinyltransferase): odhB (EAV92_00330).
2-Oxoadipate => Glutaryl-CoA. 2-Oxoadipate + CoA + NAD+ <=> Glutaryl-CoA + CO2 + NADH + H+ (R01933, EC 1.2.1.-). Catalysed by dihydrolipoyl dehydrogenase: lpdA; 2-oxoglutarate dehydrogenase E2 component (dihydrolipoamide succinyltransferase): odhB.
2-Oxoadipate <=> L-2-Aminoadipate. L-2-Aminoadipate + 2-Oxoglutarate <=> 2-Oxoadipate + L-Glutamate (R01939, EC 2.6.1.39). Catalysed by 2-aminoadipate transaminase: EAV92_13715, EAV92_14200.
Pyruvate => Acetyl-CoA. Pyruvate + CoA + NAD+ <=> Acetyl-CoA + CO2 + NADH + H+ (R00209, EC 1.2.1.104). Catalysed by pyruvate dehydrogenase E1 component subunit alpha: pdhA (EAV92_08320); pyruvate dehydrogenase E1 component subunit beta: EAV92_08315; dihydrolipoyl dehydrogenase: lpdA; pyruvate dehydrogenase E2 component (dihydrolipoyllysine-residue acetyltransferase): EAV92_08310.
Pyruvate => Acetyl-CoA. 2 Reduced ferredoxin + Acetyl-CoA + CO2 + 2 H+ <=> 2 Oxidized ferredoxin + Pyruvate + CoA (R01196, EC 1.2.7.1, 1.2.7.11). Catalysed by pyruvate ferredoxin oxidoreductase alpha subunit: EAV92_08205; pyruvate ferredoxin oxidoreductase gamma subunit: EAV92_08210; 2-oxoglutarate/2-oxoacid ferredoxin oxidoreductase subunit alpha: EAV92_05415; 2-oxoglutarate/2-oxoacid ferredoxin oxidoreductase subunit beta: EAV92_05420.
3-Methyl-2-oxobutanoic acid => 2-Methylpropanoyl-CoA. 3-Methyl-2-oxobutanoic acid + CoA + NAD+ <=> 2-Methylpropanoyl-CoA + CO2 + NADH + H+ (R01210, EC 1.2.1.25). Catalysed by 2-oxoisovalerate dehydrogenase E1 component subunit alpha: EAV92_09655; 2-oxoisovalerate dehydrogenase E1 component subunit beta: EAV92_09650; dihydrolipoyl dehydrogenase: lpdA; 2-oxoisovalerate dehydrogenase E2 component (dihydrolipoyl transacylase): EAV92_09645.
2-Oxobutanoate => Propanoyl-CoA. 2 Oxidized ferredoxin + 2-Oxobutanoate + CoA <=> 2 Reduced ferredoxin + Propanoyl-CoA + CO2 + 2 H+ (R01199, EC 1.2.7.1). Catalysed by pyruvate ferredoxin oxidoreductase alpha subunit: EAV92_08205; pyruvate ferredoxin oxidoreductase gamma subunit: EAV92_08210.
2-Oxobutanoate <=> (S)-2-Aminobutanoate. (S)-2-Aminobutanoate + 2-Oxoglutarate <=> 2-Oxobutanoate + L-Glutamate (R10991, EC 2.6.1.42). Catalysed by branched-chain amino acid aminotransferase: ilvE.
(S)-3-Methyl-2-oxopentanoic acid => (S)-2-Methylbutanoyl-CoA. (S)-3-Methyl-2-oxopentanoic acid + CoA + NAD+ <=> (S)-2-Methylbutanoyl-CoA + CO2 + NADH + H+ (R03171, EC 1.2.1.25). Catalysed by 2-oxoisovalerate dehydrogenase E1 component subunit alpha: EAV92_09655; 2-oxoisovalerate dehydrogenase E1 component subunit beta: EAV92_09650; dihydrolipoyl dehydrogenase: lpdA; 2-oxoisovalerate dehydrogenase E2 component (dihydrolipoyl transacylase): EAV92_09645.
alpha-Isopropylmalate => (2R,3S)-3-Isopropylmalate. (2R,3S)-3-Isopropylmalate <=> alpha-Isopropylmalate (R10170, EC 4.2.1.33). Catalysed by 3-isopropylmalate/(R)-2-methylmalate dehydratase large subunit: leuC; 3-isopropylmalate/(R)-2-methylmalate dehydratase small subunit: leuD.
(2R,3S)-3-Isopropylmalate => 4-Methyl-2-oxopentanoate. (2R,3S)-3-Isopropylmalate + NAD+ <=> 4-Methyl-2-oxopentanoate + CO2 + NADH + H+ (R10052, EC 1.1.1.85). Catalysed by 3-isopropylmalate dehydrogenase: leuB.
4-Methyl-2-oxopentanoate <=> L-Leucine. L-Leucine + 2-Oxoglutarate <=> 4-Methyl-2-oxopentanoate + L-Glutamate (R01090, EC 2.6.1.42). Catalysed by branched-chain amino acid aminotransferase: ilvE.
4-Methyl-2-oxopentanoate => 3-Methylbutanoyl-CoA. 4-Methyl-2-oxopentanoate + CoA + NAD+ <=> 3-Methylbutanoyl-CoA + CO2 + NADH + H+ (R01651, EC 1.2.1.25). Catalysed by 2-oxoisovalerate dehydrogenase E1 component subunit alpha: EAV92_09655; 2-oxoisovalerate dehydrogenase E1 component subunit beta: EAV92_09650; dihydrolipoyl dehydrogenase: lpdA; 2-oxoisovalerate dehydrogenase E2 component (dihydrolipoyl transacylase): EAV92_09645.
L-Alanine <=> Pyruvate. L-Alanine + Glyoxylate <=> Pyruvate + Glycine (R00369, EC 2.6.1.-). Catalysed by 2-aminoadipate transaminase: EAV92_13715, EAV92_14200.
2-(2'-Methylthio)ethylmalic acid <=> 3-(2'-Methylthio)ethylmalic acid (R08620, EC 4.2.1.170). Catalysed by 3-isopropylmalate/(R)-2-methylmalate dehydratase large subunit: leuC.
Links 2-Oxo-5-methylthiopentanoic acid and Homomethionine. 2-Oxo-5-methylthiopentanoic acid + L-Amino acid <=> Homomethionine + 2-Oxo acid (R08622, EC 2.6.1.-). Catalysed by branched-chain amino acid aminotransferase: ilvE.
2-(3'-Methylthio)propylmalic acid <=> 3-(3'-Methylthio)propylmalic acid (R08624, EC 4.2.1.170). Catalysed by 3-isopropylmalate/(R)-2-methylmalate dehydratase large subunit: leuC.
Links 2-Oxo-6-methylthiohexanoic acid and Dihomomethionine. 2-Oxo-6-methylthiohexanoic acid + L-Amino acid <=> Dihomomethionine + 2-Oxo acid (R08626, EC 2.6.1.-). Catalysed by branched-chain amino acid aminotransferase: ilvE.
2-(4'-Methylthio)butylmalic acid <=> 3-(4'-Methylthio)butylmalic acid (R08628, EC 4.2.1.170). Catalysed by 3-isopropylmalate/(R)-2-methylmalate dehydratase large subunit: leuC.
2-(5'-Methylthio)pentylmalic acid <=> 3-(5'-Methylthio)pentylmalic acid (R08634, EC 4.2.1.170). Catalysed by 3-isopropylmalate/(R)-2-methylmalate dehydratase large subunit: leuC.
2-(6'-Methylthio)hexylmalic acid <=> 3-(6'-Methylthio)hexylmalic acid (R08641, EC 4.2.1.170). Catalysed by 3-isopropylmalate/(R)-2-methylmalate dehydratase large subunit: leuC.
2-(7'-Methylthio)heptylmalic acid <=> 3-(7'-Methylthio)heptylmalic acid (R08645, EC 4.2.1.170). Catalysed by 3-isopropylmalate/(R)-2-methylmalate dehydratase large subunit: leuC.

Modules complete in this genome
Valine/isoleucine biosynthesis, pyruvate => valine / 2-oxobutanoate => isoleucine (M00019)
Ornithine biosynthesis, glutamate => ornithine (M00028)
Citrate cycle, first carbon oxidation, oxaloacetate => 2-oxoglutarate (M00010)
Citrate cycle, second carbon oxidation, 2-oxoglutarate => oxaloacetate (M00011)
Leucine biosynthesis, 2-oxoisovalerate => 2-oxoisocaproate (M00432)
Pyruvate oxidation, pyruvate => acetyl-CoA (M00307)

Related pathways
Citrate cycle (TCA cycle); Arginine biosynthesis; Alanine, aspartate and glutamate metabolism; Glycine, serine and threonine metabolism; Cysteine and methionine metabolism; Valine, leucine and isoleucine biosynthesis; Lysine biosynthesis; Lysine degradation; Pyruvate metabolism; Propanoate metabolism; Methane metabolism
